chitin degradation II (Vibrio) in an organism or community that the file does not name
Subsystem of GCA_001314995.1 (dienerlab/2026_strain_course), a genome-scale metabolic model of an organism or community that the file does not name. It holds 8 reactions and 11 genes.

1. chitobiose N-acetylglucosaminohydrolase (rxn00016_c0), EC 3.2.1.52
   H2O + Chitobiose → 2 N-Acetyl-D-glucosamine  (cytosol)
   Genes: CP012938_1_1224 or CP012938_1_1670 or CP012938_1_1975 or CP012938_1_2253 or CP012938_1_2395 or CP012938_1_311 or CP012938_1_312 or CP012938_1_3357 or CP012938_1_3729 or CP012938_1_3910 or CP012938_1_4493

2. beta-D-Galactosyl-1,4-beta-D-glucosylceramide N-acetylhexosaminohydrolase (rxn02495_c0), EC 3.2.1.52
   H2O + GA2 → LacCer + N-Acetyl-D-chondrosamine  (cytosol)
   Genes: CP012938_1_1224 or CP012938_1_1670 or CP012938_1_1975 or CP012938_1_2253 or CP012938_1_2395 or CP012938_1_311 or CP012938_1_312 or CP012938_1_3357 or CP012938_1_3729 or CP012938_1_3910 or CP012938_1_4493

3. Trihexosylceramide N-acetylhexosaminohydrolase (rxn02922_c0), EC 3.2.1.52
   H2O + Globoside → N-Acetyl-D-chondrosamine + Trihexosylceramide  (cytosol)
   Genes: CP012938_1_1224 or CP012938_1_1670 or CP012938_1_1975 or CP012938_1_2253 or CP012938_1_2395 or CP012938_1_311 or CP012938_1_312 or CP012938_1_3357 or CP012938_1_3729 or CP012938_1_3910 or CP012938_1_4493

4. N-Acetyl-D-galactosaminyl-(N-acetylneuraminyl)-D-galactosyl-D- glucosylceramide N-acetylhexosaminohydrolase (rxn06737_c0), EC 3.2.1.52
   H2O + GM2 → N-Acetyl-D-chondrosamine + GM3  (cytosol)
   Genes: CP012938_1_1224 or CP012938_1_1670 or CP012938_1_1975 or CP012938_1_2253 or CP012938_1_2395 or CP012938_1_311 or CP012938_1_312 or CP012938_1_3357 or CP012938_1_3729 or CP012938_1_3910 or CP012938_1_4493

5. chitobiose N-acetylglucosaminohydrolase (rxn15005_c0), EC 3.2.1.52
   H2O + Chitobiose → 2 N-Acetyl-beta-D-glucosamine  (cytosol)
   Genes: CP012938_1_1224 or CP012938_1_1670 or CP012938_1_1975 or CP012938_1_2253 or CP012938_1_2395 or CP012938_1_311 or CP012938_1_312 or CP012938_1_3357 or CP012938_1_3729 or CP012938_1_3910 or CP012938_1_4493

6. beta-D-Galactosyl-1,4-beta-D-glucosylceramide N-acetylhexosaminohydrolase (rxn15406_c0), EC 3.2.1.52
   H2O + GA2 → LacCer + N-Acetyl-beta-D-galactosamine  (cytosol)
   Genes: CP012938_1_1224 or CP012938_1_1670 or CP012938_1_1975 or CP012938_1_2253 or CP012938_1_2395 or CP012938_1_311 or CP012938_1_312 or CP012938_1_3357 or CP012938_1_3729 or CP012938_1_3910 or CP012938_1_4493

7. Trihexosylceramide N-acetylhexosaminohydrolase (rxn15451_c0), EC 3.2.1.52
   H2O + Globoside → Trihexosylceramide + N-Acetyl-beta-D-galactosamine  (cytosol)
   Genes: CP012938_1_1224 or CP012938_1_1670 or CP012938_1_1975 or CP012938_1_2253 or CP012938_1_2395 or CP012938_1_311 or CP012938_1_312 or CP012938_1_3357 or CP012938_1_3729 or CP012938_1_3910 or CP012938_1_4493

8. N-Acetyl-D-galactosaminyl-(N-acetylneuraminyl)-D-galactosyl-D- glucosylceramide N-acetylhexosaminohydrolase (rxn15478_c0), EC 3.2.1.52
   H2O + GM2 → GM3 + N-Acetyl-beta-D-galactosamine  (cytosol)
   Genes: CP012938_1_1224 or CP012938_1_1670 or CP012938_1_1975 or CP012938_1_2253 or CP012938_1_2395 or CP012938_1_311 or CP012938_1_312 or CP012938_1_3357 or CP012938_1_3729 or CP012938_1_3910 or CP012938_1_4493